Reactions with no subsystem in an organism or community that the file does not name
Subsystem of P1_F2 (Mvgnu/glyclact), a genome-scale metabolic model of an organism or community that the file does not name. It holds 14 reactions and 15 genes.

- Decanoyl-CoA (n-C10:0CoA) + NAD+ => Trans-Dec-2-enoyl-CoA + H+ + NADH in the cytosol. Acyl-CoA dehydrogenase (decanoyl-CoA) (EC 1.3.99.3), encoded by HKFHAEKI_02433.
- Dodecanoyl-CoA (n-C12:0CoA) + NAD+ => Trans-Dodec-2-enoyl-CoA + H+ + NADH in the cytosol. Acyl-CoA dehydrogenase (dodecanoyl-CoA), encoded by HKFHAEKI_02433.
- 3'-Phosphoadenylylselenate + Reduced thioredoxin => 2 H+ + Adenosine 3',5'-bisphosphate + Selenite + Oxidized thioredoxin in the cytosol. Phosphoadenylyl selenate reductase  thioredoxin, encoded by HKFHAEKI_02617.
- AMP + H2O => IMP + Ammonia in the cytosol. AMP deaminase, encoded by HKFHAEKI_03866.
- Chorismate + Ammonia => Anthranilate + H2O + Pyruvate in the cytosol. Anthranilate synthase (NH3), no gene assigned.
- 2 Hydrogen peroxide => 2 H2O + O2 in the periplasm. Catalase  periplasm, encoded by HKFHAEKI_03593.
- Flavodoxin (oxidized) - obsolete + H+ + NADPH => Flavodoxin (reduced) - obsolete + NADP+ in the cytosol. Flavodoxin reductase (NADPH) (EC 1.19.1.1), encoded by HKFHAEKI_03721 or (HKFHAEKI_01869 and HKFHAEKI_04356) or (HKFHAEKI_03721 and HKFHAEKI_04356).
- Fumarate + H+ + NADH => NAD+ + Succinate in the cytosol. Fumarate reductase NADH, encoded by HKFHAEKI_00478.
- Glutaredoxin (oxidized) + 2 Reduced glutathione => Glutaredoxin (reduced) + Oxidized glutathione in the cytosol. Glutaredoxin reductase (EC 1.8.4.2), encoded by HKFHAEKI_01192 or HKFHAEKI_02290 or HKFHAEKI_02783 or HKFHAEKI_04467.
- H+ + Bicarbonate <=> Carbonic acid in the cytosol. Carboxylic acid dissociation, spontaneous (no gene).
- Hydrogen peroxide + H+ + NADH => 2 H2O + NAD+ in the cytosol. NADH peroxidase (EC 1.11.1.1), encoded by HKFHAEKI_03660 and HKFHAEKI_03661.
- O2 + L-Phenylalanine => CO2 + H2O + 2 Phenylacetamide in the cytosol. L-phenylalanine oxidoreductase (decarboxylating), no gene assigned.
- H2O + Phosphonate => Hydrogen + Phosphate in the periplasm. Phosphonate hydrogenase (periplasm), encoded by HKFHAEKI_02495.
- 0.000223 10-Formyltetrahydrofolate + 0.513689 L-Alanine + 0.000223 S-Adenosyl-L-methionine + 0.295792 L-Arginine + 0.241055 L-Asparagine + 0.241055 L-Aspartate + 54.1248 ATP + 0.005205 Calcium + 0.005205 Chloride + 0.000576 CoA + 0.0001 Co2+ + 0.133508 CTP + 0.000709 Copper + 0.09158 L-Cysteine + 0.026166 DATP + 0.027017 DCTP + 0.027017 DGTP + 0.026166 DTTP + 0.000223 FAD + 0.006715 Fe2+ + 0.007808 Iron (Fe3+) + 0.26316 L-Glutamine + 0.26316 L-Glutamate + 0.612638 Glycine + 0.215096 GTP + 48.6015 H2O + 0.094738 L-Histidine + 0.290529 L-Isoleucine + 0.195193 Potassium + 0.450531 L-Leucine + 0.343161 L-Lysine + 0.153686 L-Methionine + 0.008675 Magnesium + 0.000223 5,10-Methylenetetrahydrofolate + 0.000691 Manganese + 0.0001 Menaquinol 8 + 0.001831 NAD+ + 0.000447 NADP+ + 0.185265 L-Phenylalanine + 0.221055 L-Proline + 0.000223 Pyridoxal 5'-phosphate + 0.000223 Riboflavin C17H20N4O6 + 0.215792 L-Serine + 0.004338 Sulfate + 0.000223 5,6,7,8-Tetrahydrofolate + 0.000223 Thiamine diphosphate + 0.253687 L-Threonine + 0.056843 L-Tryptophan + 0.137896 L-Tyrosine + 0.1 Undecaprenyl-diphospho-N-acetylmuramoyl-(N-acetylglucosamine)-L-ala-D-glu-meso-2,6-diaminopimeloyl-D-ala-D-ala + 0.144104 UTP + 0.423162 L-Valine + 0.000341 Zinc => 53.95 ADP + 53.95 H+ + 53.9457 Phosphate + 0.773903 Diphosphate in the cytosol. Biomass reaction, no gene assigned.

Genes: HKFHAEKI_02433, HKFHAEKI_02617, HKFHAEKI_03866, HKFHAEKI_03593, HKFHAEKI_03721, HKFHAEKI_01869, HKFHAEKI_04356, HKFHAEKI_00478, HKFHAEKI_01192, HKFHAEKI_02290, HKFHAEKI_02783, HKFHAEKI_04467, HKFHAEKI_03660, HKFHAEKI_03661, HKFHAEKI_02495